AGORA2 Veillonella atypica ACS 049 V Sch6: Folate metabolism
Organism: Veillonella atypica ACS 049 V Sch6
29 reactions and 22 genes.

reaction | equation | compartment | EC | gene rule | PMID
DAPMDH: Meso-diaminopimelate D-dehydrogenase | meso-2,6-Diaminoheptanedioate + H2O + NADP+ <=> H+ + L-2-Amino-6-oxopimelate + NADPH + Ammonium | cytosol | 1.4.1.16 | 866776.4.1615.peg | -
DNTPPA: Dihydroneopterin triphosphate pyrophosphatase | 7,8-dihydroneopterin 3-triphosphate(4-) + H2O => Dihydroneopterin monophosphate + H+ + Diphosphate | cytosol | 3.6.1.- | - | -
DNMPPA: Dihydroneopterin monophosphate dephosphorylase | Dihydroneopterin monophosphate + H2O => Dihydroneopterin + phosphate | cytosol | 3.6.1.- | - | -
DHNPA: dihydroneopterin aldolase | Dihydroneopterin => 2-Amino-4-hydroxy-6-hydroxymethyl-7,8-dihydropteridine + glycolaldehyde | cytosol | 4.1.2.25 | 866776.4.665_7.peg | -
DHPS: dihydropteroate synthase | 2-Amino-4-hydroxy-6-hydroxymethyl-7,8-dihydropteridine + 4-Aminobenzoate => Dihydropteroate + H2O | cytosol | 2.5.1.15 | g.3463.peg.1546 | -
DHFS: dihydrofolate synthase | ATP + Dihydropteroate + L-glutamate => ADP + 7,8-Dihydrofolate + H+ + phosphate | cytosol | 6.3.2.12 | 866776.4.1023_11_19.peg | -
DHFOR2: dihydrofolate reductase | 7,8-Dihydrofolate + NADP+ <=> Folate + NADPH | cytosol | 1.5.1.3 | g.3463.peg.348 | -
DHFR: Dihydrofolate Reductase | 7,8-Dihydrofolate + H+ + NADPH <=> NADP+ + 5,6,7,8-Tetrahydrofolate | cytosol | 1.5.1.3 | 866776.4.1482_12.peg | -
FPGS: Folylpolyglutamate Synthetase | ATP + 4 L-glutamate + 5,6,7,8-Tetrahydrofolate => pentaglutamyl folate (THF) + ADP + 3 H2O + H+ + phosphate | cytosol | 6.3.2.17 | 866776.4.peg.1023 | -
FPGS_tm: TetrahydrofolateL-glutamate gamma-ligase (ADP-forming) | ATP + L-glutamate + 5,6,7,8-Tetrahydrofolate => ADP + H+ + phosphate + Tetrahydrofolyl-[Glu](2) | cytosol | 6.3.2.17 | 866776.4.1023_11_19.peg | -
FTHFL: Formate-Tetrahydrofolate Ligase | ATP + Formate + 5,6,7,8-Tetrahydrofolate => 10-Formyltetrahydrofolate + ADP + phosphate | cytosol | 6.3.2.17 | g.3463.peg.1069 | -
FPGS7: Folylpolyglutamate Synthetase (10Fthf) | 10-Formyltetrahydrofolate + ATP + 4 L-glutamate => 10-formyltetrahydrofolate-[Glu](5) + ADP + 3 H2O + H+ + phosphate | cytosol | 6.3.2.17 | g.3463.peg.878 and g.3463.peg.878 | -
MTHFC: Methenyltetrahydrofolate Cyclohydrolase | H2O + 5,10-Methenyltetrahydrofolate <=> 10-Formyltetrahydrofolate + H+ | cytosol | 3.5.4.9 | g.3463.peg.1069 or (g.3463.peg.1253 and g.3463.peg.1253) | -
GLUFORT: Glutamate formiminotransferase (EC 2.1.2.5) @ Glutamate formyltransferase | 5-Formiminotetrahydrofolate + L-glutamate <=> N-Formimidoyl-L-glutamate + H+ + 5,6,7,8-Tetrahydrofolate | cytosol | 2.1.2.5 | g.3463.peg.77 | -
GLYCL: Glycine Cleavage System | Glycine + NAD+ + 5,6,7,8-Tetrahydrofolate => CO2 + 5,10-Methylenetetrahydrofolate + NADH + Ammonium | cytosol | 2.1.2.10 | g.3463.peg.341 | -
METFR: methylenetetrahydrofolate reductase NADPH2 | 5-Methyltetrahydrofolate + NADP+ <=> 2 H+ + 5,10-Methylenetetrahydrofolate + NADPH | cytosol | 1.5.1.20 | g.3463.peg.1125 | -
MTHFD: Methylenetetrahydrofolate Dehydrogenase (NADP) | 5,10-Methylenetetrahydrofolate + NADP+ <=> 5,10-Methenyltetrahydrofolate + NADPH | cytosol | 1.5.1.5 | g.3463.peg.1253 and g.3463.peg.1253 | -
FOMETR: aminomethyltransferase | 5-formyltetrahydrofolate(2-) + H+ <=> H2O + 5,10-Methenyltetrahydrofolate | cytosol | - | g.3463.peg.341 | -
FORTHFC: Formiminotetrahydrofolate Cyclodeaminase (Ec 4.3.1.4) | 5-Formiminotetrahydrofolate + 2 H+ <=> 5,10-Methenyltetrahydrofolate + Ammonium | cytosol | 3.2.1.18 | g.3463.peg.1222 | -
HPPK: 2-amino-4-hydroxy-6-hydroxymethyldihydropteridine diphosphokinase | 2-Amino-4-hydroxy-6-hydroxymethyl-7,8-dihydropteridine + ATP => 2-Amino-4-hydroxy-6-hydroxymethyl-7,8-dihydropteridine diphosphate + AMP + H+ | cytosol | 2.7.6.3 | 866776.4.664.peg | -
FOLD3: dihydropteroate synthase | 2-Amino-4-hydroxy-6-hydroxymethyl-7,8-dihydropteridine diphosphate + 4-Aminobenzoate => Dihydropteroate + Diphosphate | cytosol | 2.5.1.15 | 866776.4.666.peg | -
DHNPA2: dihydroneopterin aldolase | Dihydroneopterin => 6-hydroxymethyl dihydropterin + glycolaldehyde | cytosol | 4.1.2.25 | 866776.4.peg.665 | -
HPPK2: 6-hydroxymethyl-dihydropterin pyrophosphokinase | 6-hydroxymethyl dihydropterin + ATP => 6-hydroxymethyl-dihydropterin pyrophosphate + AMP + H+ | cytosol | 2.7.6.3 | 866776.4.peg.664 | -
DHPS2: dihydropteroate synthase | 4-Aminobenzoate + 6-hydroxymethyl-dihydropterin pyrophosphate => Dihydropteroate + Diphosphate | cytosol | 2.5.1.15 | 866776.4.peg.666 | -
FTHFCL: 5-Formethyltetrahydrofolate Cyclo-Ligase | 5-formyltetrahydrofolate(2-) + ATP => ADP + 5,10-Methenyltetrahydrofolate + phosphate | cytosol | 6.3.3.2 | g.3463.peg.411 | -
r0120: GTP 7, 8-8, 9-Dihydrolase | GTP + H2O => Formamidopyrimidine nucleoside triphosphate | cytosol | 3.5.4.16 | g.3463.peg.1765 or g.3463.peg.1244 | -
r0775: Formamidopyrimidine Nucleoside Triphosphate 7, 8-8, 9-Dihydrolase | Formamidopyrimidine nucleoside triphosphate + H2O => 2,5-Diaminopyrimidine nucleoside triphosphate + Formate + H+ | cytosol | 3.5.4.16 | g.3463.peg.1765 or g.3463.peg.1244 | -
r0777: GTP 7, 8-8, 9-Dihydrolase | 2,5-Diaminopyrimidine nucleoside triphosphate => 2,5-Diamino-6-(5-triphosphoryl-3,4-trihydroxy-2-oxopentyl)- amino-4-oxopyrimidine | cytosol | 3.5.4.16 | g.3463.peg.1765 or g.3463.peg.1244 | -
r0708: 2-Amino-4-Hydroxy-6- (Erythro-1, 2, 3-Trihydroxypropyl) Dihydropteridine Triphosphate 7, 8-8, 9-Dihydrolase | 7,8-dihydroneopterin 3-triphosphate(4-) + H2O => 2,5-Diamino-6-(5-triphosphoryl-3,4-trihydroxy-2-oxopentyl)- amino-4-oxopyrimidine | cytosol | 3.5.4.16 | g.3463.peg.1244 or g.3463.peg.1765 | -

Genes: 866776.4.1615.peg, g.3463.peg.348, 866776.4.1482_12.peg, 866776.4.1023_11_19.peg, 866776.4.665_7.peg, 866776.4.peg.665, g.3463.peg.1546, 866776.4.peg.666, 866776.4.666.peg, g.3463.peg.341, g.3463.peg.1222, 866776.4.peg.1023, g.3463.peg.878, g.3463.peg.411, g.3463.peg.1069, g.3463.peg.77, 866776.4.664.peg, 866776.4.peg.664, g.3463.peg.1125, g.3463.peg.1253, g.3463.peg.1765, g.3463.peg.1244